1496.17442.PATRIC.KEGGprot.bhi (csbl/cdifficile_diet_interactions): Chloroalkane and chloroalkene degradation
Organism: an organism or community that the file does not name
8 reactions and 13 genes.
The model file names no subsystems; reactions are grouped by the subsystem or pathway that their identifiers have in BiGG, VMH, KEGG or MetaCyc, so a group may be only a fragment of its pathway.
The model names genes by KEGG entries, such as pdc:CDIF630_03291. These are probably homologs, not this organism's own genes.

reaction | equation | compartment | EC | gene rule | PMID
cis-3-Chloro-2-propene-1-ol:NAD+ oxidoreductase | cis-3-Chloro-2-propene-1-ol + NAD <-> cis-3-Chloroallyl aldehyde + NADH + H+ | cytosol | 1.1.1.1 | pdc:CDIF630_03291 or pfu:PF0075 or toc:Toce_0214 or pdc:CDIF630_03250 or cdf:CD630_03340 | -
rxn06890 | H2O + cis-3-Chloroallyl aldehyde -> cis-3-Chloroacrylic acid + 3 H+ | cytosol | 1.2.1.3 | cdc:CD196_2070 | -
Formaldehyde dehydrogenase | Formaldehyde + H2O + NAD <-> NADH + Formate + 2 H+ | cytosol | 1.2.1.46 | malk:MalAC0309_0109 | -
Reduced Ferredoxin:Acetylene Oxidoreductase (Atp-Hydrolysing) | Ethyne + H2O + ATP + H+ + Reducedferredoxin <-> Ethylene + ADP + Phosphate + Oxidizedferredoxin | cytosol | 1.18.6.1 | metf:CFE53_03355 or ceu:A7L45_06260 or roc:HF520_04235 or mzi:HWN40_01995 or ava:Ava_4029 | -
rxn03790 | PCE + H+ <-> TCE + Cl- | cytosol | 1.97.1.8 | shal:SHALO_1495 | -
rxn03792 | TCE + H+ <-> cis-1,2-Dichloroethene + Cl- | cytosol | 1.97.1.8 | shal:SHALO_1495 | -
rxn03791 | H+ + TCE <-> trans-1,2-Dichloroethene + Cl- | cytosol | 1.97.1.8 | shal:SHALO_1495 | -
Chloroacetaldehyde:NAD+ oxidoreductase | 2-Chloroethanal + H2O + NAD <-> Chloroacetic acid + NADH + 2 H+ | cytosol | 1.2.1.-, 1.2.1.3 | cdc:CD196_2070 | -